No description (dengxiao01/model_contorl): Purine and Pyrimidine Biosynthesis
Organism: Schizosaccharomyces pombe 972h-
16 reactions and 14 genes.
The model file names no subsystems; reactions are grouped by the subsystem or pathway that their identifiers have in BiGG, VMH, KEGG or MetaCyc, so a group may be only a fragment of its pathway.

1. mnxr108088, EC 2.7.1.83
   pseudouridine + ATP <=> H(+) + psi-UMP + ADP  (generic compartment 1)
   Genes: SPOM_SPBC1861.05 [SPBC1861.05]

2. mnxr188594, EC 4.1.1.23
   orotidine 5'-phosphate + H(+) <=> UMP + CO2  (generic compartment 1)
   Genes: ura4;SPCC330.05c

3. mnxr188600, EC 2.4.2.10
   orotidine 5'-phosphate + diphosphate <=> 5-phospho-alpha-D-ribose 1-diphosphate + orotate  (generic compartment 1)
   Genes: ura5;SPBC725.15

4. mnxr188137, EC 2.4.2.14
   5-phospho-alpha-D-ribose 1-diphosphate + L-glutamine + H2O <=> 5-phospho-beta-D-ribosylamine + diphosphate + L-glutamate  (generic compartment 1)
   Genes: ade4;SPAC4D7.08c

5. mnxr165854, EC 6.3.5.3
   N(2)-formyl-N(1)-(5-phospho-beta-D-ribosyl)glycinamide + L-glutamine + ATP + H2O <=> 2-formamido-N(1)-(5-O-phospho-beta-D-ribosyl)acetamidine + H(+) + ADP + L-glutamate + phosphate  (generic compartment 1)
   Genes: ade3;min11;SPAC6F12.10c

6. mnxr108734, EC 6.3.3.1
   2-formamido-N(1)-(5-O-phospho-beta-D-ribosyl)acetamidine + ATP <=> 5-amino-1-(5-phospho-beta-D-ribosyl)imidazole + H(+) + ADP + phosphate  (generic compartment 1)
   Genes: ade1;SPBC405.01;SPBC4C3.02c

7. mnxr188149, EC 6.3.5.2
   GMP + diphosphate + 2 H(+) + AMP + L-glutamate <=> XMP + L-glutamine + ATP + H2O  (generic compartment 1)
   Genes: gua1;SPAP7G5.02c

8. mnxr188253, EC 1.1.1.205
   NADH + XMP + H(+) <=> IMP + NAD(+) + H2O  (generic compartment 1)
   Genes: gua1;SPBC2F12.14c

9. mnxr188247, EC 2.1.2.3, 3.5.4.10
   IMP + H2O <=> 5-formamido-1-(5-phospho-D-ribosyl)imidazole-4-carboxamide  (generic compartment 1)
   Genes: ade10;SPCPB16A4.03c

10. mnxr190625, EC 2.1.2.3
   (6S)-10-formyltetrahydrofolate + 5-amino-1-(5-phospho-beta-D-ribosyl)imidazole-4-carboxamide <=> (6S)-5,6,7,8-tetrahydrofolate + 5-formamido-1-(5-phospho-D-ribosyl)imidazole-4-carboxamide  (generic compartment 1)
   Genes: ade10;SPCPB16A4.03c

11. mnxr192666, EC 6.3.4.4
   IMP + GTP + L-aspartate + 2 H(+) <=> GDP + N6-(1,2-Dicarboxyethyl)-AMP + phosphate  (generic compartment 1)
   Genes: ade2;SPAC144.03

12. mnxr190613, EC 4.3.2.2
   N6-(1,2-Dicarboxyethyl)-AMP <=> 4 H(+) + AMP + fumarate  (generic compartment 1)
   Genes: ade8;SPBC14F5.09c

13. mnxr189171, EC 4.3.2.2
   5-amino-1-(5-phospho-beta-D-ribosyl)imidazole-4-carboxamide + fumarate <=> (2S)-2-[5-amino-1-(5-phospho-beta-D-ribosyl)imidazole-4-carboxamido]succinate  (generic compartment 1)
   Genes: ade8;SPBC14F5.09c

14. mnxr190850, EC 6.3.4.2
   UTP + L-glutamine + ATP + H2O <=> CTP + 2 H(+) + ADP + L-glutamate + phosphate  (generic compartment 1)
   Genes: ura7;SPAC10F6.03c

15. mnxr192558, EC 2.1.3.2
   L-aspartate + carbamoyl phosphate <=> H(+) + N-carbamoyl-L-aspartate + phosphate  (generic compartment 1)
   Genes: ura1;SPAC22G7.06c

16. mnxr97428, EC 3.5.2.3
   H(+) + N-carbamoyl-L-aspartate <=> (S)-dihydroorotate + H2O  (generic compartment 1)
   Genes: ura2;SPAC16.03c

Genes: SPOM_SPBC1861.05, ade1;SPBC405.01;SPBC4C3.02c, ade3;min11;SPAC6F12.10c, ade4;SPAC4D7.08c, gua1;SPAP7G5.02c, ade10;SPCPB16A4.03c, gua1;SPBC2F12.14c, ura4;SPCC330.05c, ura5;SPBC725.15, ade8;SPBC14F5.09c, ura7;SPAC10F6.03c, ura1;SPAC22G7.06c, ade2;SPAC144.03, ura2;SPAC16.03c